GCA_900475675.1 (dienerlab/2026_strain_course): L-tyrosine degradation IV (to 4-methylphenol)
Organism: an organism or community that the file does not name
12 reactions and 2 genes.

reaction | equation | compartment | EC | gene rule | PMID
rxn11208_c0: methionine aminotransferase | L-Tyrosine + 4-methylthio 2-oxobutyrate <=> L-Methionine + p-hydroxyphenylpyruvate | cytosol | 2.6.1.1, 2.6.1.57, 2.6.1.5, 2.6.1.27 | LS483403_1_1180 or LS483403_1_21 | -
rxn05108_c0: 2-keto-4-methylthiobutyrate transamination | L-Glutamate + 4-methylthio 2-oxobutyrate <=> 2-Oxoglutarate + L-Methionine | cytosol | 2.6.1.1, 2.6.1.57, 2.6.1.27 | LS483403_1_1180 or LS483403_1_21 | -
rxn00260_c0: L-Aspartate:2-oxoglutarate aminotransferase | 2-Oxoglutarate + L-Aspartate <=> L-Glutamate + Oxaloacetate | cytosol | 2.6.1.1, 2.6.1.57, 2.6.1.27 | LS483403_1_1180 or LS483403_1_21 | -
rxn00483_c0: L-Tryptophan:2-oxoglutarate aminotransferase | 2-Oxoglutarate + L-Tryptophan <=> L-Glutamate + Indolepyruvate | cytosol | 2.6.1.1, 2.6.1.57, 2.6.1.27 | LS483403_1_1180 or LS483403_1_21 | -
rxn00493_c0: L-Phenylalanine:2-oxoglutarate aminotransferase | 2-Oxoglutarate + L-Phenylalanine <=> L-Glutamate + Phenylpyruvate | cytosol | 2.6.1.1, 2.6.1.57, 2.6.1.27 | LS483403_1_1180 or LS483403_1_21 | -
rxn00527_c0: L-Tyrosine:2-oxoglutarate aminotransferase | 2-Oxoglutarate + L-Tyrosine <=> L-Glutamate + p-hydroxyphenylpyruvate | cytosol | 2.6.1.1, 2.6.1.57, 2.6.1.27 | LS483403_1_1180 or LS483403_1_21 | -
rxn00647_c0: L-Cysteine:2-oxoglutarate aminotransferase | 2-Oxoglutarate + L-Cysteine <=> L-Glutamate + Mercaptopyruvate | cytosol | 2.6.1.1, 2.6.1.57, 2.6.1.27 | LS483403_1_1180 or LS483403_1_21 | -
rxn01757_c0: L-Cysteate:2-oxoglutarate aminotransferase | 2-Oxoglutarate + L-Cysteate <=> L-Glutamate + 3-Sulfopyruvate | cytosol | 2.6.1.1, 2.6.1.57, 2.6.1.27 | LS483403_1_1180 or LS483403_1_21 | -
rxn01906_c0: 3-Sulfino-L-alanine:2-oxoglutarate aminotransferase | 2-Oxoglutarate + 3-Sulfinoalanine <=> L-Glutamate + 3-Sulfinopyruvate | cytosol | 2.6.1.1, 2.6.1.57, 2.6.1.27 | LS483403_1_1180 or LS483403_1_21 | -
rxn01947_c0: 5-Hydroxy-L-tryptophan:2-oxoglutarate aminotransferase | 2-Oxoglutarate + 5-Hydroxy-L-tryptophan <=> L-Glutamate + 5-Hydroxyindolepyruvate | cytosol | 2.6.1.1, 2.6.1.57, 2.6.1.27 | LS483403_1_1180 or LS483403_1_21 | -
rxn15507_c0: L-erythro-4-Hydroxyglutamate:2-oxoglutarate aminotransferase | 2-Oxoglutarate + (2S,4R)-2-amino-4-hydroxypentanedioate <=> L-Glutamate + (2R)-2-hydroxy-4-oxopentanedioate | cytosol | 2.6.1.1, 2.6.1.57, 2.6.1.27 | LS483403_1_1180 or LS483403_1_21 | -
rxn01270_c0: L-arogenate:2-oxoglutarate aminotransferase | Oxaloacetate + Pretyrosine <=> L-Aspartate + Prephenate | cytosol | 2.6.1.1, 2.6.1.57, 2.6.1.27 | LS483403_1_1180 or LS483403_1_21 | -

Genes: LS483403_1_1180, LS483403_1_21